target_model_Cluster03_t1pks_t3pks_nrps (kaist-sbml/gem): Exchange
Organism: an organism or community that the file does not name
205 reactions.

reaction | equation | compartment | EC | gene rule | PMID
S. coelicolor biomass objective function - with 75.7 GAM estimate | 0.002387 Heme A + 0.002198 Undecaprenyl diphosphate + 0.000658 Mn2+ + 0.00274 NADPH + 0.000425 1,2-diisopentadecanoyl-sn-glycerol 3-phosphate + 9.8e-05 cardiolipin (tetratetradecanoyl, n-C14:0) + 0.000227 Triacylglycerol (tripentadecanoyl, n-C15:0) + 0.00266 CoA + 0.21339 L-Serine + 0.00061 cardiolipin (isotetrapentadecanoyl, iso-C15:0) + 0.10195 L-Arginine + 0.002427 Heme O + 0.25085 L-Glutamate + 0.003536 glycerol teichoic acid (n=25), unlinked, glucose substituted + 0.001116 cardiolipin (tetrahexadecanoyl, n-C16:0) + 0.030136 two disacharide linked murein units, tetrapeptide corsslinked tetrapeptide (A2pm->D-ala) (middle of chain) + 0.02984 two linked disacharide tetrapeptide murein units (uncrosslinked, middle of chain) + 0.004309 10-Formyltetrahydrofolate + 0.011698 [2Fe-2S] iron-sulfur cluster + 0.000293 phosphatidylinositol (diante-isopentadecanoyl, ante-iso-C15:0) + 75.8105 ATP + 0.00031 phosphatidylinositol (dihexadecanoyl, n-C16:0) + 0.001238 cardiolipin (isotetrahexadecanoyl, iso-C16:0) + 0.013699 Spermidine + 0.55317 Glycine + 0.24831 L-Isoleucine + 0.00481 Thiamine diphosphate + 0.0002 1,2-dihexadec-9-enoyl-sn-glycerol 3-phosphate + 0.00446 5,10-Methylenetetrahydrofolate + 0.000349 phosphatidylethanolamine (ditetradecanoyl, n-C14:0) + 6.1e-05 cardiolipin (tetrapentadecanoyl, n-C15:0) + 0.004581 5,6,7,8-Tetrahydrofolate + 0.002236 Siroheme + 2.7e-05 phosphatidylinositol (ditetradecanoyl, n-C14:0) + 0.08069 L-Cysteine + 0.000863 1,2-diisohexadecanoyl-sn-glycerol 3-phosphate + 0.000451 cardiolipin (isotetraheptadecanoyl, iso-C17:0) + 0.006388 Fe2+ + 0.154187 Glycogen + 0.37332 L-Proline + 0.012379 Ammonium + 0.12059 L-Methionine + 0.042326 dCTP + 0.019494 1,5-Diaminopentane + 5.9e-05 phosphatidylinositol (diisotetradecanoyl, iso-C14:0) + 0.13981 L-Leucine + 0.18569 potassium + 0.0708 L-Lysine + 0.13226 CTP + 0.016297 dGTP + 0.17554 UTP + 0.26691 L-Threonine + 0.000287 cardiolipin (tetrahexadec-9-enoyl, n-C16:1) + 0.03275 L-Tryptophan + 0.18599 L-Aspartate + 0.005397 Riboflavin + 1.7e-05 phosphatidylinositol (dipentadecanoyl, n-C15:0) + 0.010787 lipoate (protein bound) + 0.004185 mycothiol (reduced) + 0.000269 phosphatidylinositol (diante-isoheptadecanoyl, ante-iso-C17:0) + 0.000169 phosphatidylinositol (diisopentadecanoyl, iso-C15:0) + 0.001282 bis-molybdopterin guanine dinucleotide + 0.004431 5-Methyltetrahydrofolate + 4.2e-05 1,2-dipentadecanoyl-sn-glycerol 3-phosphate + 0.003306 Protoheme + 0.000314 1,2-diisoheptadecanoyl-sn-glycerol 3-phosphate + 0.008287 Pyridoxal 5'-phosphate + 0.000344 phosphatidylinositol (diisohexadecanoyl, iso-C16:0) + 71.6244 H2O + 0.000796 Triacylglycerol (triisotetradecanoyl, iso-C14:0) + 0.003778 phosphatidylethanolamine (diante-isopentadecanoyl, ante-iso-C15:0) + 0.000218 phosphatidylethanolamine (dipentadecanoyl, n-C15:0) + 0.07991 L-Histidine + 0.008253 magnesium + 0.001682 Triacylglycerol (triisoheptadecanoyl, iso-C17:0) + 0.003062 NADH + 0.004952 Calcium + 0.166453 UDPgalactose + 0.042326 dTTP + 0.000364 Triacylglycerol (tritetradecanoyl, n-C14:0) + 0.06539 L-Tyrosine + 0.004433 phosphatidylethanolamine (diisohexadecanoyl, iso-C16:0) + 0.003472 phosphatidylethanolamine (diante-isoheptadecanoyl, ante-iso-C17:0) + 0.002273 Triacylglycerol (triisopentadecanoyl, iso-C15:0) + 0.003997 phosphatidylethanolamine (dihexadecanoyl, n-C16:0) + 0.000125 phosphatidylinositol (diisoheptadecanoyl, iso-C17:0) + 0.005849 [4Fe-4S] iron-sulfur cluster + 0.00258 Menaquinol 9 + 0.000324 Zinc + 0.016297 dATP + 0.009842 Spermine + 0.004614 Triacylglycerol (triisohexadecanoyl, iso-C16:0) + 0.000764 phosphatidylethanolamine (diisotetradecanoyl, iso-C14:0) + 0.001026 phosphatidylethanolamine (dihexadec-9enoyl, n-C16:1) + 0.008349 Biotin + 0.004126 Sulfate + 0.00416 Triacylglycerol (trihexadecanoyl, n-C16:0) + 0.1418 L-Glutamine + 0.18343 L-Asparagine + 0.002184 phosphatidylethanolamine (diisopentadecanoyl, iso-C15:0) + 0.22152 L-Valine + 0.003536 glycerol teichoic acid (n=25), unlinked, unsubstituted + 8e-05 phosphatidylinositol (dihexadec-9enoyl, n-C16:1) + 0.007428 Fe3+ + 0.001286 Adenosylcobalamin + 0.001055 cardiolipin (ante-isotetrapentadecanoyl, ante-iso-C15:0) + 0.003066 NAD+ + 0.002744 NADP+ + 0.000213 cardiolipin (isotetratetradecanoyl, iso-C14:0) + 0.001068 Triacylglycerol (trihexadec-9-enoyl, n-C16:1) + 0.60978 L-Alanine + 0.002592 FAD + 0.087643 Trehalose + 7e-06 Molybdate + 0.000735 1,2-diante-isopentadecanoyl-sn-glycerol 3-phosphate + 0.00097 cardiolipin (ante-isotetraheptadecanoyl, ante-iso-C17:0) + 0.003933 Triacylglycerol (triante-isopentadecanoyl, ante-iso-C15:0) + 0.000778 1,2-dihexadecanoyl-sn-glycerol 3-phosphate + 0.083227 UDP-N-acetyl-D-glucosamine + 0.001616 phosphatidylethanolamine (diisoheptadecanoyl, iso-C17:0) + 0.003536 glycerol teichoic acid (n=25), unlinked, D-ala substituted + 0.004952 Chloride + 0.000676 1,2-diante-isoheptadecanoyl-sn-glycerol 3-phosphate + 0.000674 Cu2+ + 0.13521 L-Phenylalanine + 0.000149 1,2-diisotetradecanoyl-sn-glycerol 3-phosphate + 0.003614 Triacylglycerol (triante-isoheptadecanoyl, ante-iso-C17:0) + 0.005085 S-Adenosyl-L-methionine + 0.10035 GTP + 0.000307 nickel + 2.4e-05 Co2+ + 6.8e-05 1,2-ditetradecanoyl-sn-glycerol 3-phosphate + 0.022527 Putrescine + 0.00235 molybdopterin guanine dinucleotide => 76.5855 H+ + 0.635847 Diphosphate + 0.24968 UDP + 75.7 ADP + 75.7 Phosphate | cytoplasm | - | - | -
Sink needed to allow p-Cresol to leave system | p-Cresol + p-Cresol => | cytoplasm | - | - | -
Sink needed to allow 5'-deoxyribose to leave system | 5'-deoxyribose + 5'-deoxyribose => | cytoplasm | - | - | -
Sink needed to allow S-Adenosyl-4-methylthio-2-oxobutanoate to leave system | S-Adenosyl-4-methylthio-2-oxobutanoate + S-Adenosyl-4-methylthio-2-oxobutanoate => | cytoplasm | - | - | -
Sink needed to allow dialuric acid to leave system | Dialuric acid + Dialuric acid => | cytoplasm | - | - | -
1,4-alpha-D-glucan exchange | 1,4-alpha-D-glucan + 1,4-alpha-D-glucan => | extracellular | - | - | -
1,5-Diaminopentane exchange | 1,5-Diaminopentane + 1,5-Diaminopentane => | extracellular | - | - | -
1-alpha-D-Galactosyl-myo-inositol exchange | 1-alpha-D-Galactosyl-myo-inositol + 1-alpha-D-Galactosyl-myo-inositol => | extracellular | - | - | -
2',3'-Cyclic AMP exchange | 2',3'-Cyclic AMP + 2',3'-Cyclic AMP => | extracellular | - | - | -
2',3'-Cyclic CMP exchange | 2',3'-Cyclic CMP + 2',3'-Cyclic CMP => | extracellular | - | - | -
2',3'-Cyclic GMP exchange | 2',3'-Cyclic GMP + 2',3'-Cyclic GMP => | extracellular | - | - | -
2',3'-Cyclic UMP exchange | 2',3'-Cyclic UMP + 2',3'-Cyclic UMP => | extracellular | - | - | -
meso-2,6-Diaminoheptanedioate exchange | meso-2,6-Diaminoheptanedioate + meso-2,6-Diaminoheptanedioate => | extracellular | - | - | -
2-Dehydro-3-deoxy-D-gluconate exchange | 2-Dehydro-3-deoxy-D-gluconate + 2-Dehydro-3-deoxy-D-gluconate => | extracellular | - | - | -
3'-AMP exchange | 3'-AMP + 3'-AMP => | extracellular | - | - | -
3'-cmp exchange | 3'-cmp + 3'-cmp => | extracellular | - | - | -
3'-GMP exchange | 3'-GMP + 3'-GMP => | extracellular | - | - | -
3'-UMP exchange | 3'-UMP + 3'-UMP => | extracellular | - | - | -
4-Aminobutanoate exchange | 4-Aminobutanoate + 4-Aminobutanoate => | extracellular | - | - | -
5-Dehydro-D-gluconate exchange | 5-Dehydro-D-gluconate + 5-Dehydro-D-gluconate => | extracellular | - | - | -
5-Methylthio-D-ribose exchange | 5-Methylthio-D-ribose + 5-Methylthio-D-ribose => | extracellular | - | - | -
D-arabinitol transport via ABC system | D-Arabinitol + D-Arabinitol => | extracellular | - | - | -
Acetate exchange | Acetate + Acetate => | extracellular | - | - | -
Acetaldehyde exchange | Acetaldehyde + Acetaldehyde => | extracellular | - | - | -
N-Acetyl-D-glucosamine exchange | N-Acetyl-D-glucosamine + N-Acetyl-D-glucosamine => | extracellular | - | - | -
O-Acetyl-L-serine exchange | O-Acetyl-L-serine + O-Acetyl-L-serine => | extracellular | - | - | -
Adenine exchange | Adenine + Adenine => | extracellular | - | - | -
Adenosine exchange | Adenosine + Adenosine => | extracellular | - | - | -
Agmatine exchange | Agmatine + Agmatine => | extracellular | - | - | -
2-Oxoglutarate exchange | 2-Oxoglutarate + 2-Oxoglutarate => | extracellular | - | - | -
D-Alanyl-D-alanine exchange | D-Alanyl-D-alanine + D-Alanyl-D-alanine => | extracellular | - | - | -
beta-Alanine exchange | beta-Alanine + beta-Alanine => | extracellular | - | - | -
D-Alanine exchange | D-Alanine + D-Alanine => | extracellular | - | - | -
L-Alanine exchange | L-Alanine + L-Alanine => | extracellular | - | - | -
Allantoin exchange | Allantoin + Allantoin => | extracellular | - | - | -
AMP exchange | AMP + AMP => | extracellular | - | - | -
L-Arabinose exchange | L-Arabinose + L-Arabinose => | extracellular | - | - | -
L-Arginine exchange | L-Arginine + L-Arginine => | extracellular | - | - | -
L-Asparagine exchange | L-Asparagine + L-Asparagine => | extracellular | - | - | -
arsenite exchange | arsenite + arsenite => | extracellular | - | - | -
L-Aspartate exchange | L-Aspartate + L-Aspartate => | extracellular | - | - | -
(R)-3-Hydroxybutanoate exchange | (R)-3-Hydroxybutanoate + (R)-3-Hydroxybutanoate => | extracellular | - | - | -
Biotin exchange | Biotin + Biotin => | extracellular | - | - | -
Calcium exchange | Calcium + Calcium <=> | extracellular | - | - | -
Cobinamide exchange | Cobinamide + Cobinamide => | extracellular | - | - | -
Cob(I)alamin exchange | Cob(I)alamin + Cob(I)alamin => | extracellular | - | - | -
Cadmium exchange | Cadmium + Cadmium => | extracellular | - | - | -
calcium-dependent antibiotics 2b exchange | calcium-dependent antibiotics 2b + calcium-dependent antibiotics 2b => | extracellular | - | - | -
cellobiose exchange | Cellobiose + Cellobiose => | extracellular | - | - | -
Choline exchange | Choline + Choline => | extracellular | - | - | -
chitobiose exchange | N,N'-diacetylchitobiose + N,N'-diacetylchitobiose => | extracellular | - | - | -
Citrate exchange | Citrate + Citrate => | extracellular | - | - | -
Chloride exchange | Chloride + Chloride <=> | extracellular | - | - | -
CMP exchange | CMP + CMP => | extracellular | - | - | -
CO2 exchange | CO2 + CO2 <=> | extracellular | - | - | -
Co2+ exchange | Co2+ + Co2+ <=> | extracellular | - | - | -
coelichelin exchange | Coelichelin (unloaded) + Coelichelin (unloaded) => | extracellular | - | - | -
Cytosine exchange | Cytosine + Cytosine => | extracellular | - | - | -
Cu+ exchange | Cu+ + Cu+ => | extracellular | - | - | -
Cu2+ exchange | Cu2+ + Cu2+ <=> | extracellular | - | - | -
L-Cysteine exchange | L-Cysteine + L-Cysteine => | extracellular | - | - | -
Cytidine exchange | Cytidine + Cytidine => | extracellular | - | - | -
Deoxyadenosine exchange | Deoxyadenosine + Deoxyadenosine => | extracellular | - | - | -
dAMP exchange | dAMP + dAMP => | extracellular | - | - | -
dCMP exchange | dCMP + dCMP => | extracellular | - | - | -
Deoxycytidine exchange | Deoxycytidine + Deoxycytidine => | extracellular | - | - | -
desferrioxamine B exchange | Ferrioxamine B (unloaded) + Ferrioxamine B (unloaded) => | extracellular | - | - | -
desferrioxamine E exchange | Ferrioxamine E (unloaded) + Ferrioxamine E (unloaded) => | extracellular | - | - | -
dGMP exchange | dGMP + dGMP => | extracellular | - | - | -
Deoxyguanosine exchange | Deoxyguanosine + Deoxyguanosine => | extracellular | - | - | -
Dihydroxyacetone exchange | Dihydroxyacetone + Dihydroxyacetone => | extracellular | - | - | -
dIMP exchange | dIMP + dIMP => | extracellular | - | - | -
Deoxyinosine exchange | Deoxyinosine + Deoxyinosine => | extracellular | - | - | -
Deoxyribose exchange | Deoxyribose + Deoxyribose => | extracellular | - | - | -
dTMP exchange | dTMP + dTMP => | extracellular | - | - | -
dUMP exchange | dUMP + dUMP => | extracellular | - | - | -
Deoxyuridine exchange | Deoxyuridine + Deoxyuridine => | extracellular | - | - | -
epimelibiose exchange | Epimelibiose + Epimelibiose => | extracellular | - | - | -
Ethanolamine exchange | Ethanolamine + Ethanolamine => | extracellular | - | - | -
Ethanol exchange | Ethanol + Ethanol => | extracellular | - | - | -
Formaldehyde exchange | Formaldehyde + Formaldehyde => | extracellular | - | - | -
Fe2+ exchange | Fe2+ + Fe2+ <=> | extracellular | - | - | -
Fe3+ exchange | Fe3+ + Fe3+ <=> | extracellular | - | - | -
ferricoelichelin exchange | Ferricoelichelin + Ferricoelichelin => | extracellular | - | - | -
ferrioxamine B exchange | Ferrioxamine B + Ferrioxamine B => | extracellular | - | - | -
ferrioxamine E exchange | Ferrioxamine E + Ferrioxamine E => | extracellular | - | - | -
Formate exchange | Formate + Formate => | extracellular | - | - | -
D-Fructose exchange | D-Fructose + D-Fructose => | extracellular | - | - | -
Fumarate exchange | Fumarate + Fumarate => | extracellular | - | - | -
sn-Glycero-3-phosphocholine exchange | sn-Glycero-3-phosphocholine + sn-Glycero-3-phosphocholine => | extracellular | - | - | -
sn-Glycero-3-phosphoethanolamine exchange | sn-Glycero-3-phosphoethanolamine + sn-Glycero-3-phosphoethanolamine => | extracellular | - | - | -
Glycerophosphoglycerol exchange | Glycerophosphoglycerol + Glycerophosphoglycerol => | extracellular | - | - | -
sn-Glycero-3-phospho-1-inositol exchange | sn-Glycero-3-phospho-1-inositol + sn-Glycero-3-phospho-1-inositol => | extracellular | - | - | -
Glycerophosphoserine exchange | Glycerophosphoserine + Glycerophosphoserine => | extracellular | - | - | -
gamma-actinorhodin exchange | gamma-actinorhodin + gamma-actinorhodin => | extracellular | - | - | -
D-Galactose exchange | D-Galactose + D-Galactose => | extracellular | - | - | -
D-Galactonate exchange | D-Galactonate + D-Galactonate => | extracellular | - | - | -
galactosylglycerol exchange | Galactosylglycerol + Galactosylglycerol => | extracellular | - | - | -
D-Glucose exchange | D-Glucose + D-Glucose <=> | extracellular | - | - | -
D-Gluconate exchange | D-Gluconate + D-Gluconate => | extracellular | - | - | -
D-Glucarate exchange | D-Glucarate + D-Glucarate => | extracellular | - | - | -
L-Glutamine exchange | L-Glutamine + L-Glutamine => | extracellular | - | - | -
L-Glutamate exchange | L-Glutamate + L-Glutamate => | extracellular | - | - | -
Glycine exchange | Glycine + Glycine => | extracellular | - | - | -
D-Glyceraldehyde exchange | D-Glyceraldehyde + D-Glyceraldehyde => | extracellular | - | - | -
Glycine betaine exchange | Glycine betaine + Glycine betaine => | extracellular | - | - | -
Glycerol exchange | Glycerol + Glycerol => | extracellular | - | - | -
Glycerol 3-phosphate exchange | Glycerol 3-phosphate + Glycerol 3-phosphate => | extracellular | - | - | -
Glycolate exchange | Glycolate + Glycolate => | extracellular | - | - | -
(R)-Glycerate exchange | (R)-Glycerate + (R)-Glycerate => | extracellular | - | - | -
GMP exchange | GMP + GMP => | extracellular | - | - | -
Guanosine exchange | Guanosine + Guanosine => | extracellular | - | - | -
Guanine exchange | Guanine + Guanine => | extracellular | - | - | -
H+ exchange | H+ + H+ <=> | extracellular | - | - | -
H2O exchange | H2O + H2O <=> | extracellular | - | - | -
Hydrogen peroxide exchange | Hydrogen peroxide + Hydrogen peroxide => | extracellular | - | - | -
Hydrogen sulfide exchange | Hydrogen sulfide + Hydrogen sulfide => | extracellular | - | - | -
L-Histidine exchange | L-Histidine + L-Histidine => | extracellular | - | - | -
L-Homoserine exchange | L-Homoserine + L-Homoserine => | extracellular | - | - | -
L-Idonate exchange | L-Idonate + L-Idonate => | extracellular | - | - | -
L-Isoleucine exchange | L-Isoleucine + L-Isoleucine => | extracellular | - | - | -
IMP exchange | IMP + IMP => | extracellular | - | - | -
Indole exchange | Indole + Indole => | extracellular | - | - | -
myo-Inositol exchange | myo-Inositol + myo-Inositol => | extracellular | - | - | -
Inosine exchange | Inosine + Inosine => | extracellular | - | - | -
K+ exchange | potassium + potassium <=> | extracellular | - | - | -
D-lactate exchange | D-Lactate + D-Lactate => | extracellular | - | - | -
L-Lactate exchange | L-Lactate + L-Lactate => | extracellular | - | - | -
L-alanine-D-glutamate exchange | L-alanine-D-glutamate + L-alanine-D-glutamate => | extracellular | - | - | -
Lactose exchange | Lactose + Lactose => | extracellular | - | - | -
L-Leucine exchange | L-Leucine + L-Leucine => | extracellular | - | - | -
Lipoate exchange | Lipoate + Lipoate => | extracellular | - | - | -
L-Lysine exchange | L-Lysine + L-Lysine => | extracellular | - | - | -
L-Lyxose exchange | L-Lyxose + L-Lyxose => | extracellular | - | - | -
L-Malate exchange | L-Malate + L-Malate => | extracellular | - | - | -
Maltose exchange | Maltose + Maltose => | extracellular | - | - | -
Maltoheptaose exchange | Maltoheptaose + Maltoheptaose => | extracellular | - | - | -
Maltohexaose exchange | Maltohexaose + Maltohexaose => | extracellular | - | - | -
Maltopentaose exchange | Maltopentaose + Maltopentaose => | extracellular | - | - | -
Maltotriose exchange | Maltotriose + Maltotriose => | extracellular | - | - | -
Maltotetraose exchange | Maltotetraose + Maltotetraose => | extracellular | - | - | -
D-Mannose exchange | D-Mannose + D-Mannose => | extracellular | - | - | -
Melibiose exchange | Melibiose + Melibiose => | extracellular | - | - | -
melibiitol exchange | Melibiitol + Melibiitol => | extracellular | - | - | -
methanol exchange | Methanol + Methanol => | extracellular | - | - | -
L-Methionine exchange | L-Methionine + L-Methionine => | extracellular | - | - | -
Mg exchange | magnesium + magnesium <=> | extracellular | - | - | -
Mn2+ exchange | Mn2+ + Mn2+ <=> | extracellular | - | - | -
D-Mannitol exchange | D-Mannitol + D-Mannitol => | extracellular | - | - | -
Molybdate exchange | Molybdate + Molybdate <=> | extracellular | - | - | -
Nitrous oxide exchange | Nitrous oxide + Nitrous oxide => | extracellular | - | - | -
Sodium exchange | Sodium + Sodium <=> | extracellular | - | - | -
Nicotinate exchange | Nicotinate + Nicotinate => | extracellular | - | - | -
Ammonia exchange | Ammonium + Ammonium <=> | extracellular | - | - | -
Ni2+ exchange | nickel + nickel <=> | extracellular | - | - | -
NMN exchange | NMN + NMN => | extracellular | - | - | -
Nitric oxide exchange | Nitric oxide + Nitric oxide => | extracellular | - | - | -
Nitrite exchange | Nitrite + Nitrite => | extracellular | - | - | -
Nitrate exchange | Nitrate + Nitrate => | extracellular | - | - | -
O2 exchange | O2 + O2 <=> | extracellular | - | - | -
Ornithine exchange | Ornithine + Ornithine => | extracellular | - | - | -
Orotate exchange | Orotate + Orotate => | extracellular | - | - | -
Phenylacetaldehyde exchange | Phenylacetaldehyde + Phenylacetaldehyde => | extracellular | - | - | -
L-Phenylalanine exchange | L-Phenylalanine + L-Phenylalanine => | extracellular | - | - | -
Phosphate exchange | Phosphate + Phosphate <=> | extracellular | - | - | -
(R)-Pantothenate exchange | (R)-Pantothenate + (R)-Pantothenate => | extracellular | - | - | -
Propionate exchange | Propionate (n-C3:0) + Propionate (n-C3:0) => | extracellular | - | - | -
L-Proline exchange | L-Proline + L-Proline => | extracellular | - | - | -
Putrescine exchange | Putrescine + Putrescine => | extracellular | - | - | -
Pyridoxamine exchange | Pyridoxamine + Pyridoxamine => | extracellular | - | - | -
Pyridoxal exchange | Pyridoxal + Pyridoxal => | extracellular | - | - | -
Pyridoxine exchange | Pyridoxine + Pyridoxine => | extracellular | - | - | -
Pyruvate exchange | Pyruvate + Pyruvate => | extracellular | - | - | -
raffinose exchange | Raffinose + Raffinose => | extracellular | - | - | -
D-Ribose exchange | D-Ribose + D-Ribose => | extracellular | - | - | -
L-Rhamnose exchange | L-Rhamnose + L-Rhamnose => | extracellular | - | - | -
Salicin exchange | Salicin + Salicin => | extracellular | - | - | -
D-Sorbitol exchange | D-Sorbitol + D-Sorbitol => | extracellular | - | - | -
L-Serine exchange | L-Serine + L-Serine => | extracellular | - | - | -
Shikimate exchange | Shikimate + Shikimate => | extracellular | - | - | -
Sulfate exchange | Sulfate + Sulfate <=> | extracellular | - | - | -
Spermidine exchange | Spermidine + Spermidine => | extracellular | - | - | -
Succinate exchange | Succinate + Succinate => | extracellular | - | - | -
D-tartrate exchange | D-tartrate + D-tartrate => | extracellular | - | - | -
Taurine exchange | Taurine + Taurine => | extracellular | - | - | -
Thiamin exchange | Thiamin + Thiamin => | extracellular | - | - | -
L-Threonine exchange | L-Threonine + L-Threonine => | extracellular | - | - | -
Thymine exchange | Thymine + Thymine => | extracellular | - | - | -
Thymidine exchange | Thymidine + Thymidine => | extracellular | - | - | -
Trehalose exchange | Trehalose + Trehalose => | extracellular | - | - | -
L-Tryptophan exchange | L-Tryptophan + L-Tryptophan => | extracellular | - | - | -
tungstate exchange | tungstate + tungstate <=> | extracellular | - | - | -
L-Tyrosine exchange | L-Tyrosine + L-Tyrosine => | extracellular | - | - | -
UMP exchange | UMP + UMP => | extracellular | - | - | -
Uracil exchange | Uracil + Uracil => | extracellular | - | - | -
Urea exchange | Urea + Urea => | extracellular | - | - | -
Uridine exchange | Uridine + Uridine => | extracellular | - | - | -
L-Valine exchange | L-Valine + L-Valine => | extracellular | - | - | -
Vanillate exchange | Vanillate + Vanillate => | extracellular | - | - | -
Xanthine exchange | Xanthine + Xanthine => | extracellular | - | - | -
Xanthosine 5'-phosphate exchange | Xanthosine 5'-phosphate + Xanthosine 5'-phosphate => | extracellular | - | - | -
Xanthosine exchange | Xanthosine + Xanthosine => | extracellular | - | - | -
D-Xylose exchange | D-Xylose + D-Xylose => | extracellular | - | - | -
Xylitol exchange | Xylitol + Xylitol => | extracellular | - | - | -
Zinc exchange | Zinc + Zinc <=> | extracellular | - | - | -